Benzoate degradation in Acinetobacter baylyi ADP1
Subsystem of Acinetobacter_sp._ADP1_SEED_model (yw595/SEED), a genome-scale metabolic model of Acinetobacter baylyi ADP1. It holds 3 reactions and 3 genes.

reaction | equation | compartment | EC | gene rule | PMID
rxn03898 | NADPH + O2 + H+ + Benzoate → NADP + cis-1,2-dihydroxybenzoate | cytosol | 1.14.12.10 | peg.794 and peg.795 | -
rxn00584: cis-1,2-dihydroxycyclohexa-3,5-diene-1-carboxylate:NAD+ | NAD + cis-1,2-dihydroxybenzoate → NADH + CO2 + Catechol | cytosol | 1.3.1.25 | peg.797 | -
rxn03897: benzoate 1,2-dioxygenase | NADH + O2 + H+ + Benzoate → NAD + cis-1,2-dihydroxybenzoate | cytosol | 1.14.12.10 | peg.794 and peg.795 | -

Genes: peg.794, peg.795, peg.797